One subsystem of filtered-Reactions.tbl (DriesClose/Validation-PaRMMoSaHN), a genome-scale metabolic model of an organism or community that the file does not name: 3 reactions and 2 genes.

reaction | equation | compartment | EC | gene rule | PMID
ATP:L-glutamate 5-phosphotransferase | ATP + L-Glutamate ⇌ ADP + L-Glutamyl 5-phosphate | cytosol | 2.7.2.11 | KMAKEL_19090 | -
L-glutamate-5-semialdehyde:NADP+ 5-oxidoreductase (phosphorylating) | H+ + NADPH + L-Glutamyl 5-phosphate → Phosphate + NADP + L-Glutamate5-semialdehyde | cytosol | 1.2.1.41 | KMAKEL_19105 | -
(S)-4-Amino-5-oxopentanoate:NADP+ 5-oxidoreductase | NADPH + L-Glutamyl 1-phosphate → Phosphate + NADP + L-Glutamate1-semialdehyde | cytosol | 1.2.1.41 | KMAKEL_19105 | -

Genes: KMAKEL_19090, KMAKEL_19105

Subsystem: L-Ndelta-acetylornithine biosynthesis